# Sulfur cycle - Rhagoletis zephyria (snowberry fruit fly)
KEGG pathway rze01320
Organism: Rhagoletis zephyria (snowberry fruit fly) (Eukaryotes > Animals > Insects > Diptera)
Genes are placed on KEGG's reference pathway by orthology. The organism may not use every step.
Class: Pathway map

Reactions:
- Sulfate => Adenylyl sulfate. ATP + Sulfate <=> Diphosphate + Adenylyl sulfate (R00529, EC 2.7.7.4). Catalysed by 3'-phosphoadenosine 5'-phosphosulfate synthase: Papss (108359472), 108376529.
- Adenylyl sulfate => 3'-Phosphoadenylyl sulfate. ATP + Adenylyl sulfate <=> ADP + 3'-Phosphoadenylyl sulfate (R00509, EC 2.7.1.25). Catalysed by 3'-phosphoadenosine 5'-phosphosulfate synthase: Papss, 108376529.
- Hydrogen sulfide => L-Cysteine. O-Acetyl-L-serine + Hydrogen sulfide <=> L-Cysteine + Acetate (R00897, EC 2.5.1.47). Catalysed by cysteine synthase: 108377095.
